Phosphatidylcholine Biosynthesis PC(20:1(11Z)/24:1(15Z)) (SMP0087057, PW088076)

Organism: Rattus norvegicus
Category: Metabolic

Description
Phosphatidylcholines (PC) are a class of phospholipids that incorporate a phosphocholine headgroup into a diacylglycerol backbone. They are the most abundant phospholipid in eukaryotic cell membranes and has both structural and signalling roles. In eukaryotes, there exist two phosphatidylcholine biosynthesis pathways: the Kennedy pathway and the methylation pathway. The Kennedy pathway begins with the direct phosphorylation of free choline into phosphocholine followed by conversion into CDP-choline and subsequently phosphatidylcholine. It is the major synthesis route in animals. The methylation pathway involves the 3 successive methylations of phosphatidylethanolamine to form phosphatidylcholine. The first reaction of the Kennedy pathway involves the cytosol-localized enzyme choline/ethanolamine kinase catalyzing the conversion of choline into phosphocholine. Second, choline-phosphate cytidylyltransferase, localized to the endoplasmic reticulum membrane, catalyzes the conversion of phosphocholine to CDP-choline. Last, choline/ethanolaminephosphotransferase catalyzes phosphatidylcholine biosynthesis from CDP-choline. It requires either magnesium or manganese ions as cofactors. A parallel Kennedy pathway forms phosphatidylethanolamine from ethanolamine - the only difference being a different enzyme, ethanolamine-phosphate cytidylyltransferase, catalyzing the second step. Phosphatidylethanolamine is also synthesized from phosphatidylserine in the mitochondrial membrane by phosphatidylserine decarboxylase. Phosphatidylethanolamine funnels into the methylation pathway in which phosphatidylethanolamine N-methyltransferase (PEMT) then catalyzes three sequential N-methylation steps to convert phosphatidylethanolamine to phosphatidylcholine. PEMT uses S-adenosyl-L-methionine as a methyl donor.

Reactions
1. PS(20:1(11Z)/24:1(15Z)) => PE(20:1(11Z)/24:1(15Z)) + Carbon dioxide; catalyst: Phosphatidylserine decarboxylase proenzyme, mitochondrial (Pisd)
2. Transport: PE(20:1(11Z)/24:1(15Z)) [Endoplasmic Reticulum Membrane] => PE(20:1(11Z)/24:1(15Z)) [Mitochondrial membrane]
3. Transport: PE(20:1(11Z)/24:1(15Z)) [Mitochondrial Inner Membrane] => PE(20:1(11Z)/24:1(15Z)) [Mitochondrial membrane]
4. PE(20:1(11Z)/24:1(15Z)) + S-Adenosylmethionine => PE-NMe(20:1(11Z)/24:1(15Z)) + S-Adenosylhomocysteine; catalyst: Phosphatidylethanolamine N-methyltransferase (Pemt)
5. PE-NMe(20:1(11Z)/24:1(15Z)) + S-Adenosylmethionine => S-Adenosylhomocysteine + PE-NMe2(20:1(11Z)/24:1(15Z)); catalyst: Phosphatidylethanolamine N-methyltransferase (Pemt); EC 2.1.1.71
6. PE-NMe2(20:1(11Z)/24:1(15Z)) + S-Adenosylmethionine => S-Adenosylhomocysteine + PC(20:1(11Z)/24:1(15Z)); catalyst: Phosphatidylethanolamine N-methyltransferase (Pemt); EC 2.1.1.71
7. Transport: PC(20:1(11Z)/24:1(15Z)) [Endoplasmic Reticulum Membrane] => PC(20:1(11Z)/24:1(15Z)) [Mitochondrial membrane]
8. Ethanolamine + Adenosine triphosphate => Adenosine diphosphate + Hydrogen Ion + O-Phosphoethanolamine; catalyst: Choline/ethanolamine kinase (Chka); EC 2.7.1.82
9. Cytidine triphosphate + O-Phosphoethanolamine => CDP-Ethanolamine + Pyrophosphate; catalyst: Ethanolamine-phosphate cytidylyltransferase (Pcyt2); EC 2.7.7.14
10. DG(20:1(11Z)/24:1(15Z)/0:0) + CDP-Ethanolamine => Cytidine monophosphate + PE(20:1(11Z)/24:1(15Z)); catalyst: Cholinephosphotransferase 1 (Chpt1)
11. Choline + Adenosine triphosphate => Adenosine diphosphate + Phosphorylcholine; catalyst: Choline/ethanolamine kinase (Chka)
12. Cytidine triphosphate + Phosphorylcholine => CDP-Choline + Pyrophosphate; catalyst: Choline-phosphate cytidylyltransferase (Pcyt1a); EC 2.7.7.15
13. DG(20:1(11Z)/24:1(15Z)/0:0) + CDP-Choline => Cytidine monophosphate + Hydrogen Ion + PC(20:1(11Z)/24:1(15Z)); catalyst: Cholinephosphotransferase 1 (Chpt1)

Proteins
Phosphatidylethanolamine N-methyltransferase (Pemt, Q08388); Phosphatidylserine decarboxylase proenzyme, mitochondrial (Pisd, D3ZAW2); Choline-phosphate cytidylyltransferase A (Pcyt1a, P19836); Ethanolamine-phosphate cytidylyltransferase (Pcyt2, O88637); Choline kinase alpha (Chka, Q01134); Cholinephosphotransferase 1 (Chpt1, Q66H21)

Metabolites
Adenosine diphosphate; Adenosine triphosphate; CDP-Choline; CDP-Ethanolamine; Carbon dioxide; Choline; Cytidine monophosphate; Cytidine triphosphate; DG(20:1(11Z)/24:1(15Z)/0:0); Ethanolamine; Hydrogen Ion; O-Phosphoethanolamine; PC(20:1(11Z)/24:1(15Z)); PE(20:1(11Z)/24:1(15Z)); PE-NMe(20:1(11Z)/24:1(15Z)); PE-NMe2(20:1(11Z)/24:1(15Z)); PS(20:1(11Z)/24:1(15Z)); Phosphorylcholine; Pyrophosphate; S-Adenosylhomocysteine; S-Adenosylmethionine